Cardiolipin Biosynthesis CL(i-12:0/a-15:0/i-13:0/i-16:0)[rac] (SMP0415689)

Organism: Mus musculus
Category: Metabolite Pathway / Metabolic

Description
Cardiolipin (CL) is an important component of the inner mitochondrial membrane where it constitutes about 20% of the total lipid composition. It is essential for the optimal function of numerous enzymes that are involved in mitochondrial energy metabolism (Wikipedia). Cardiolipin biosynthesis occurs mainly in the mitochondria, but there also exists an alternative synthesis route for CDP-diacylglycerol that takes place in the endoplasmic reticulum. This second route may supplement this pathway. All membrane-localized enzymes are coloured dark green in the image. First, dihydroxyacetone phosphate (or glycerone phosphate) from glycolysis is used by the cytosolic enzyme glycerol-3-phosphate dehydrogenase [NAD(+)] to synthesize sn-glycerol 3-phosphate. Second, the mitochondrial outer membrane enzyme glycerol-3-phosphate acyltransferase esterifies an acyl-group to the sn-1 position of sn-glycerol 3-phosphate to form 1-acyl-sn-glycerol 3-phosphate (lysophosphatidic acid or LPA). Third, the enzyme 1-acyl-sn-glycerol-3-phosphate acyltransferase converts LPA into phosphatidic acid (PA or 1,2-diacyl-sn-glycerol 3-phosphate) by esterifying an acyl-group to the sn-2 position of the glycerol backbone. PA is then transferred to the inner mitochondrial membrane to continue cardiolipin synthesis. Fourth, magnesium-dependent phosphatidate cytidylyltransferase catalyzes the conversion of PA into CDP-diacylglycerol. Fifth, CDP-diacylglycerol--glycerol-3-phosphate 3-phosphatidyltransferase synthesizes phosphatidylglycerophosphate (PGP). Sixth, phosphatidylglycerophosphatase and protein-tyrosine phosphatase dephosphorylates PGP to form phosphatidylglycerol (PG). Last, cardiolipin synthase catalyzes the synthesis of cardiolipin by transferring a phosphatidyl group from a second CDP-diacylglycerol to PG. It requires a divalent metal cation cofactor.

References
PMID 3027100, PMID 3755721, PMID 3015943, PMID 1721057, PMID 16682971, PMID 16141072